Vitamin B6 metabolism in Streptococcus gallolyticus subsp gallolyticus ATCC 43143
Subsystem of AGORA2 Streptococcus gallolyticus subsp gallolyticus ATCC 43143, a genome-scale metabolic model of Streptococcus gallolyticus subsp gallolyticus ATCC 43143, version 2.01. It holds 8 reactions and 10 genes.

1. Erythrose 4-phosphate dehydrogenase, EC 1.2.1.72
   D-Erythrose 4-phosphate + H2O + NAD+ <-> 4-Phospho-D-erythronate + 2 H+ + NADH  (cytosol)
   Genes: 981539.3.1988.peg
   MetaNetX MNXR1822

2. Erythronate 4-phosphate (4per) dehydrogenase, EC 1.1.1.290
   4-Phospho-D-erythronate + NAD+ <-> H+ + NADH + 2-Oxo-3-hydroxy-4-phosphobutanoate  (cytosol)
   Genes: 981539.3.1737_4.peg or 981539.3.832_4.peg
   MetaNetX MNXR4160

3. O-Phospho-4-hydroxy-L-threonine:2-oxoglutarate aminotransferase, EC 2.6.1.52
   L-glutamate + 2-Oxo-3-hydroxy-4-phosphobutanoate <-> 2-Oxoglutarate + O-Phospho-4-hydroxy-L-threonine  (cytosol)
   Genes: 981539.3.1739.peg
   MetaNetX MNXR32039

4. 4-Hydroxy-L-threonine synthase, EC 4.2.3.1
   H2O + O-Phospho-4-hydroxy-L-threonine -> 4-Hydroxy-L-threonine + phosphate  (cytosol)
   Genes: g.3836.peg.1026
   MetaNetX MNXR239

5. Pyridoxine biosynthesis glutamine amidotransferase, EC 2.4.2.-
   Glyceraldehyde 3-phosphate + L-glutamine + D-ribulose 5-phosphate(2-) -> L-glutamate + 3 H2O + H+ + phosphate + Pyridoxal 5-phosphate  (cytosol)
   Genes: 981539.3.peg.1183
   MetaNetX MNXR79873

6. Pyridoxamine Kinase, EC 2.7.1.35
   ATP + Pyridoxamine -> ADP + H+ + Pyridoxamine 5-phosphate  (cytosol)
   Genes: g.3836.peg.278 or g.3836.peg.642
   Rhea 25107; KEGG R02493; MetaNetX MNXR103357

7. Pyridoxal Kinase, EC 2.7.1.35
   ATP + Pyridoxal -> ADP + H+ + Pyridoxal 5-phosphate  (cytosol)
   Genes: 981539.3.1101_11.peg or 981539.3.316_12.peg
   Rhea 10227; KEGG R00174; MetaNetX MNXR103361

8. Pyridoxine Kinase, EC 2.7.1.35
   ATP + Pyridoxine -> ADP + H+ + Pyridoxine 5-phosphate  (cytosol)
   Genes: g.3836.peg.278 or g.3836.peg.642
   Rhea 25111; KEGG R01909; MetaNetX MNXR103362

Genes: g.3836.peg.1026, 981539.3.1988.peg, 981539.3.1739.peg, 981539.3.1737_4.peg, 981539.3.832_4.peg, 981539.3.peg.1183, g.3836.peg.278, g.3836.peg.642, 981539.3.1101_11.peg, 981539.3.316_12.peg